A KEGG organism pathway
Organism: Orientia tsutsugamushi Ikeda (Prokaryotes > Bacteria > Alphaproteobacteria > Orientia)
Genes are placed on KEGG's reference pathway by orthology. The organism may not use every step.

Reaction sequence 1 (genes listed for only part of it):
1) Chorismate <=> 4-Hydroxybenzoate. Reaction R01302. No gene is listed for this step.
2) 4-Hydroxybenzoate + all-trans-Polyprenyl diphosphate <=> 4-Hydroxy-3-polyprenylbenzoate. all-trans-Polyprenyl diphosphate + 4-Hydroxybenzoate <=> 4-Hydroxy-3-polyprenylbenzoate + Diphosphate (R05000, EC 2.5.1.39). Catalysed by 4-hydroxybenzoate polyprenyltransferase: ubiA (OTT_1395).
3) 4-Hydroxy-3-polyprenylbenzoate <=> 2-Polyprenylphenol. 2-Polyprenylphenol + CO2 <=> 4-Hydroxy-3-polyprenylbenzoate (R04985, EC 4.1.1.98). Catalysed by 4-hydroxy-3-polyprenylbenzoate decarboxylase: ubiD (OTT_1577); flavin prenyltransferase: ubiX (OTT_1083).
4) 2-Polyprenylphenol <=> 2-Polyprenyl-6-hydroxyphenol. Reaction R08768. No gene is listed for this step.
5) 2-Polyprenyl-6-hydroxyphenol <=> 2-Polyprenyl-6-methoxyphenol. 2-Polyprenyl-6-hydroxyphenol + S-Adenosyl-L-methionine <=> 2-Polyprenyl-6-methoxyphenol + S-Adenosyl-L-homocysteine (R08769, EC 2.1.1.222). Catalysed by 2-polyprenyl-6-hydroxyphenyl methylase / 3-demethylubiquinone-9 3-methyltransferase: ubiG (OTT_0926).
6) 2-Polyprenyl-6-methoxyphenol <=> 2-Methoxy-6-all-trans-polyprenyl-1,4-benzoquinol. 2-Polyprenyl-6-methoxyphenol + Oxygen <=> 2-Methoxy-6-all-trans-polyprenyl-1,4-benzoquinol + H2O (R12658, EC 1.14.13.-). Catalysed by 2-octaprenyl-6-methoxyphenol hydroxylase: ubiH (OTT_1350).
7) 2-Methoxy-6-all-trans-polyprenyl-1,4-benzoquinol <=> 5-Methoxy-2-methyl-3-(all-trans-polyprenyl)benzene-1,4-diol. S-Adenosyl-L-methionine + 2-Methoxy-6-all-trans-polyprenyl-1,4-benzoquinol <=> S-Adenosyl-L-homocysteine + 5-Methoxy-2-methyl-3-(all-trans-polyprenyl)benzene-1,4-diol (R09737, EC 2.1.1.201). Catalysed by demethylmenaquinone methyltransferase / 2-methoxy-6-polyprenyl-1,4-benzoquinol methylase: ubiE (OTT_0618).
8) 5-Methoxy-2-methyl-3-(all-trans-polyprenyl)benzene-1,4-diol <=> 3-Demethylubiquinol. 5-Methoxy-2-methyl-3-(all-trans-polyprenyl)benzene-1,4-diol + Reduced acceptor + Oxygen <=> 3-Demethylubiquinol + Acceptor + H2O (R12067, EC 1.14.99.60). Catalysed by 3-demethoxyubiquinol 3-hydroxylase: coq7 (OTT_1342).
9) 3-Demethylubiquinol <=> Ubiquinol. S-Adenosyl-L-methionine + 3-Demethylubiquinol <=> S-Adenosyl-L-homocysteine + Ubiquinol (R12657, EC 2.1.1.64). Catalysed by 2-polyprenyl-6-hydroxyphenyl methylase / 3-demethylubiquinone-9 3-methyltransferase: ubiG.

Reaction sequence 2 (genes listed for only part of it):
1) L-Glutamate <=> L-Glutamyl-tRNA(Glu). tRNA(Glu) + L-Glutamate + ATP <=> L-Glutamyl-tRNA(Glu) + Diphosphate + AMP (R05578, EC 6.1.1.17). Catalysed by glutamyl-tRNA synthetase: gltX1 (OTT_0777), gltX2 (OTT_0973).
2) L-Glutamyl-tRNA(Glu) <=> (S)-4-Amino-5-oxopentanoate. Reaction R04109. No gene is listed for this step.
3) (S)-4-Amino-5-oxopentanoate <=> 5-Aminolevulinate. Reaction R02272. No gene is listed for this step.
4) 5-Aminolevulinate <=> Porphobilinogen. 2 5-Aminolevulinate <=> Porphobilinogen + 2 H2O (R00036, EC 4.2.1.24). Catalysed by porphobilinogen synthase: hemB (OTT_0739).
5) Porphobilinogen <=> Hydroxymethylbilane. 4 Porphobilinogen + H2O <=> Hydroxymethylbilane + 4 Ammonia (R00084, EC 2.5.1.61). Catalysed by hydroxymethylbilane synthase: hemC (OTT_1638).
6) Hydroxymethylbilane <=> Uroporphyrinogen III. Reaction R03165. No gene is listed for this step.
7) Uroporphyrinogen III <=> Coproporphyrinogen III. Uroporphyrinogen III <=> Coproporphyrinogen III + 4 CO2 (R03197, EC 4.1.1.37). Catalysed by uroporphyrinogen decarboxylase: hemE (OTT_0515).
8) Coproporphyrinogen III <=> Protoporphyrinogen IX. Coproporphyrinogen III + Oxygen <=> Protoporphyrinogen IX + 2 CO2 + 2 H2O (R03220, EC 1.3.3.3). Catalysed by coproporphyrinogen III oxidase: hemF (OTT_1778).
9) Protoporphyrinogen IX => Protoporphyrin. Protoporphyrinogen IX + 3 Acceptor <=> Protoporphyrin + 3 Reduced acceptor (R12605, EC 1.3.99.-). Catalysed by protoporphyrinogen IX oxidase: OTT_0517.
10) Protoporphyrin <=> Heme. Protoporphyrin + Fe2+ <=> Heme + 2 H+ (R00310, EC 4.98.1.1). Catalysed by protoporphyrin/coproporphyrin ferrochelatase: hemH (OTT_0516).

Reaction sequence 3 (genes listed for only part of it):
1) L-Aspartate <=> 4-Phospho-L-aspartate. ATP + L-Aspartate <=> ADP + 4-Phospho-L-aspartate (R00480, EC 2.7.2.4). Catalysed by aspartate kinase: lysC (OTT_0679).
2) 4-Phospho-L-aspartate <=> L-Aspartate 4-semialdehyde. L-Aspartate 4-semialdehyde + Orthophosphate + NADP+ <=> 4-Phospho-L-aspartate + NADPH + H+ (R02291, EC 1.2.1.11). Catalysed by aspartate-semialdehyde dehydrogenase: asd (OTT_1194).
3) L-Aspartate 4-semialdehyde <=> (2S,4S)-4-Hydroxy-2,3,4,5-tetrahydrodipicolinate. L-Aspartate 4-semialdehyde + Pyruvate <=> (2S,4S)-4-Hydroxy-2,3,4,5-tetrahydrodipicolinate + H2O (R10147, EC 4.3.3.7). Catalysed by 4-hydroxy-tetrahydrodipicolinate synthase: dapA (OTT_0083).
4) (2S,4S)-4-Hydroxy-2,3,4,5-tetrahydrodipicolinate <=> 2,3,4,5-Tetrahydrodipicolinate. 2,3,4,5-Tetrahydrodipicolinate + NAD+ + H2O <=> (2S,4S)-4-Hydroxy-2,3,4,5-tetrahydrodipicolinate + NADH + H+ (R04198, EC 1.17.1.8). Catalysed by 4-hydroxy-tetrahydrodipicolinate reductase: dapB (OTT_0019). Alternatively: 2,3,4,5-Tetrahydrodipicolinate + NADP+ + H2O <=> (2S,4S)-4-Hydroxy-2,3,4,5-tetrahydrodipicolinate + NADPH + H+ (R04199, EC 1.17.1.8). Catalysed by 4-hydroxy-tetrahydrodipicolinate reductase: dapB.
5) 2,3,4,5-Tetrahydrodipicolinate <=> LL-2,6-Diaminoheptanedioate. Reaction R07613. No gene is listed for this step.
6) LL-2,6-Diaminoheptanedioate <=> meso-2,6-Diaminoheptanedioate. Reaction R02735. No gene is listed for this step.
7) meso-2,6-Diaminoheptanedioate <=> L-Lysine. Reaction R00451. No gene is listed for this step.

Further reactions:
trans-Anhydromevalonate 5-phosphate <=> Isopentenyl phosphate. trans-Anhydromevalonate 5-phosphate <=> Isopentenyl phosphate + CO2 (R12895, EC 4.1.1.126). Catalysed by flavin prenyltransferase: ubiX.
3-Methyl-2-oxobutanoic acid <=> L-Valine. L-Valine + 2-Oxoglutarate <=> 3-Methyl-2-oxobutanoic acid + L-Glutamate (R01214, EC 2.6.1.42). Catalysed by branched-chain amino acid aminotransferase: ilvE (OTT_0082).
(S)-3-Methyl-2-oxopentanoic acid <=> L-Isoleucine. L-Isoleucine + 2-Oxoglutarate <=> (S)-3-Methyl-2-oxopentanoic acid + L-Glutamate (R02199, EC 2.6.1.42). Catalysed by branched-chain amino acid aminotransferase: ilvE.
Glycine <=> L-Serine. 5,10-Methylenetetrahydrofolate + Glycine + H2O <=> Tetrahydrofolate + L-Serine (R00945, EC 2.1.2.1). Catalysed by glycine hydroxymethyltransferase: glyA (OTT_1380).
Glycine <=> Ammonia. Glycine + Tetrahydrofolate + NAD+ <=> 5,10-Methylenetetrahydrofolate + Ammonia + CO2 + NADH + H+ (R01221, EC 1.4.1.27). Catalysed by dihydrolipoyl dehydrogenase: pdhD (OTT_1546).
Demethylmenaquinol <=> Menaquinol. Demethylmenaquinol + S-Adenosyl-L-methionine <=> Menaquinol + S-Adenosyl-L-homocysteine (R09736, EC 2.1.1.163). Catalysed by demethylmenaquinone methyltransferase / 2-methoxy-6-polyprenyl-1,4-benzoquinol methylase: ubiE.
Glycine <=> 5-Aminolevulinate. Succinyl-CoA + Glycine <=> 5-Aminolevulinate + CoA + CO2 (R00830, EC 2.3.1.37). Catalysed by 5-aminolevulinate synthase: OTT_1072.
Anthraniloyl-CoA <=> 2-Methylquinolin-4-ol. Anthraniloyl-CoA + 2 Malonyl-CoA <=> 2-Methylquinolin-4-ol + 3 CO2 + 3 CoA (R12049, EC 2.3.1.-). Catalysed by acyl carrier protein: acpP (OTT_1038).
(S)-Malate <=> Oxaloacetate. (S)-Malate + NAD+ <=> Oxaloacetate + NADH + H+ (R00342, EC 1.1.1.37). Catalysed by malate dehydrogenase: mdh (OTT_1326).
Ammonia <=> L-Glutamine. ATP + L-Glutamate + Ammonia <=> ADP + Orthophosphate + L-Glutamine (R00253, EC 6.3.1.2). Catalysed by glutamine synthetase: glnA (OTT_1256).
Phenylpyruvate <=> L-Phenylalanine. L-Phenylalanine + 2-Oxoglutarate <=> Phenylpyruvate + L-Glutamate (R00694, EC 2.6.1.1). Catalysed by aspartate aminotransferase: aatA (OTT_1170).
trans,trans-Farnesyl diphosphate <=> di-trans,poly-cis-Undecaprenyl diphosphate. trans,trans-Farnesyl diphosphate + 8 Isopentenyl diphosphate <=> di-trans,poly-cis-Undecaprenyl diphosphate + 8 Diphosphate (R06447, EC 2.5.1.31). Catalysed by undecaprenyl diphosphate synthase: uppS (OTT_1391).
trans,trans-Farnesyl diphosphate <=> all-trans-Octaprenyl diphosphate. trans,trans-Farnesyl diphosphate + 5 Isopentenyl diphosphate <=> all-trans-Octaprenyl diphosphate + 5 Diphosphate (R09248, EC 2.5.1.90). Catalysed by octaprenyl-diphosphate synthase: ispB (OTT_1097).
Acyl-carrier protein + Malonyl-CoA <=> Malonyl-[acyl-carrier protein]. Malonyl-CoA + Acyl-carrier protein <=> CoA + Malonyl-[acyl-carrier protein] (R01626, EC 2.3.1.39). Catalysed by [acyl-carrier-protein] S-malonyltransferase: fabD (OTT_0593).
Malonyl-CoA <=> Dodecanoyl-[acyl-carrier protein]. Malonyl-CoA + Acetyl-CoA <=> Dodecanoyl-[acyl-carrier protein] (R11671). Catalysed by 3-oxoacyl-[acyl-carrier protein] reductase: fabG (OTT_1039); enoyl-[acyl-carrier protein] reductase I: fabI (OTT_1881); [acyl-carrier-protein] S-malonyltransferase: fabD.
L-Aspartate <=> Oxaloacetate. L-Aspartate + 2-Oxoglutarate <=> Oxaloacetate + L-Glutamate (R00355, EC 2.6.1.1). Catalysed by aspartate aminotransferase: aatA.
Pyruvate <=> Acetyl-CoA. Pyruvate + CoA + NAD+ <=> Acetyl-CoA + CO2 + NADH + H+ (R00209, EC 1.2.1.104). Catalysed by dihydrolipoyl dehydrogenase: pdhD.
4-Coumarate <=> 4-Hydroxystyrene. 4-Coumarate <=> 4-Hydroxystyrene + CO2 (R02952, EC 4.1.1.102). Catalysed by flavin prenyltransferase: ubiX.
L-Tyrosine <=> 3-(4-Hydroxyphenyl)pyruvate. L-Tyrosine + 2-Oxoglutarate <=> 3-(4-Hydroxyphenyl)pyruvate + L-Glutamate (R00734, EC 2.6.1.1). Catalysed by aspartate aminotransferase: aatA.
Dimethylallyl diphosphate <=> tRNA containing 6-isopentenyladenosine. Dimethylallyl diphosphate + tRNA adenine <=> Diphosphate + tRNA containing 6-isopentenyladenosine (R01122, EC 2.5.1.75). Catalysed by tRNA dimethylallyltransferase: miaA (OTT_1625).
2-Oxoglutarate <=> Succinyl-CoA. 2-Oxoglutarate + CoA + NAD+ <=> Succinyl-CoA + CO2 + NADH + H+ (R08549, EC 1.2.1.105). Catalysed by 2-oxoglutarate dehydrogenase E1 component: sucA (OTT_0628); dihydrolipoyl dehydrogenase: pdhD; 2-oxoglutarate dehydrogenase E2 component (dihydrolipoamide succinyltransferase): sucB (OTT_0629).
N-Acetyl-L-glutamate <=> N-Acetyl-L-glutamate 5-phosphate. ATP + N-Acetyl-L-glutamate <=> ADP + N-Acetyl-L-glutamate 5-phosphate (R02649, EC 2.7.2.8). Catalysed by acetylglutamate kinase: argB (OTT_0831).
Uroporphyrinogen I <=> Coproporphyrinogen I. Uroporphyrinogen I <=> Coproporphyrinogen I + 4 CO2 (R04972, EC 4.1.1.37). Catalysed by uroporphyrinogen decarboxylase: hemE.
Heme <=> Heme O. Heme + H2O + trans,trans-Farnesyl diphosphate <=> Heme O + Diphosphate (R07411, EC 2.5.1.141). Catalysed by heme o synthase: ctaB (OTT_1195).
Heme O <=> Heme A. Heme O + H2O + 2 Acceptor <=> Heme A + 2 Reduced acceptor (R07412, EC 1.17.99.9). Catalysed by heme a synthase: coxW (OTT_0693).
3-Phospho-D-glycerate <=> 3-Phospho-D-glyceroyl phosphate. ATP + 3-Phospho-D-glycerate <=> ADP + 3-Phospho-D-glyceroyl phosphate (R01512, EC 2.7.2.3). Catalysed by phosphoglycerate kinase: pgk (OTT_0004).
2-Oxo-5-methylthiopentanoic acid <=> Homomethionine. 2-Oxo-5-methylthiopentanoic acid + L-Amino acid <=> Homomethionine + 2-Oxo acid (R08622, EC 2.6.1.-). Catalysed by branched-chain amino acid aminotransferase: ilvE.
CDP-diacylglycerol <=> Phosphatidylserine. CDP-diacylglycerol + L-Serine <=> CMP + Phosphatidylserine (R01800, EC 2.7.8.8). Catalysed by CDP-diacylglycerol---serine O-phosphatidyltransferase: pssA (OTT_1344).
Phosphatidylserine <=> Phosphatidylethanolamine. Phosphatidylserine <=> Phosphatidylethanolamine + CO2 (R02055, EC 4.1.1.65). Catalysed by phosphatidylserine decarboxylase: psd (OTT_1343).
Phosphatidate <=> CDP-diacylglycerol. CTP + Phosphatidate <=> Diphosphate + CDP-diacylglycerol (R01799, EC 2.7.7.41). Catalysed by phosphatidate cytidylyltransferase: cdsA (OTT_1390).
Phosphatidate <=> 1-Acyl-sn-glycerol 3-phosphate. Phosphatidate + CoA <=> 1-Acyl-sn-glycerol 3-phosphate + Acyl-CoA (R02241, EC 2.3.1.51). Catalysed by 1-acyl-sn-glycerol-3-phosphate acyltransferase: plsC (OTT_1802).
ADP <=> ATP. ATP + NDP <=> ADP + Nucleoside triphosphate (R00331, EC 2.7.4.6). Catalysed by nucleoside-diphosphate kinase: ndk (OTT_1901).
sn-Glycerol 3-phosphate <=> Glycerone phosphate. sn-Glycerol 3-phosphate + NAD+ <=> Glycerone phosphate + NADH + H+ (R00842, EC 1.1.1.94). Catalysed by glycerol-3-phosphate dehydrogenase (NAD(P)+): gpsA (OTT_1001).
sn-Glycerol 3-phosphate <=> Glycerone phosphate. sn-Glycerol 3-phosphate + NADP+ <=> Glycerone phosphate + NADPH + H+ (R00844, EC 1.1.1.94). Catalysed by glycerol-3-phosphate dehydrogenase (NAD(P)+): gpsA.
2-Polyprenyl-6-methoxyphenol <=> 2-Polyprenyl-6-methoxy-1,4-benzoquinone. 2-Polyprenyl-6-methoxyphenol + Oxygen <=> 2-Polyprenyl-6-methoxy-1,4-benzoquinone + H2O (R08773, EC 1.14.13.-). Catalysed by 2-octaprenyl-6-methoxyphenol hydroxylase: ubiH.
2-Polyprenyl-6-methoxy-1,4-benzoquinone <=> 2-Polyprenyl-3-methyl-6-methoxy-1,4-benzoquinone. 2-Polyprenyl-6-methoxy-1,4-benzoquinone + S-Adenosyl-L-methionine <=> 2-Polyprenyl-3-methyl-6-methoxy-1,4-benzoquinone + S-Adenosyl-L-homocysteine (R08774). Catalysed by demethylmenaquinone methyltransferase / 2-methoxy-6-polyprenyl-1,4-benzoquinol methylase: ubiE.
2-Polyprenyl-3-methyl-6-methoxy-1,4-benzoquinone <=> 2-Polyprenyl-3-methyl-5-hydroxy-6-methoxy-1,4-benzoquinone. 2-Polyprenyl-3-methyl-6-methoxy-1,4-benzoquinone + Reduced acceptor + Oxygen <=> 2-Polyprenyl-3-methyl-5-hydroxy-6-methoxy-1,4-benzoquinone + Acceptor + H2O (R08775, EC 1.14.13.-). Catalysed by 3-demethoxyubiquinol 3-hydroxylase: coq7.
D-Glyceraldehyde 3-phosphate <=> Glycerone phosphate (R01015, EC 5.3.1.1). Catalysed by triosephosphate isomerase (TIM): tpiA (OTT_1338).
D-Glyceraldehyde 3-phosphate <=> 3-Phospho-D-glyceroyl phosphate. D-Glyceraldehyde 3-phosphate + Orthophosphate + NAD+ <=> 3-Phospho-D-glyceroyl phosphate + NADH + H+ (R01061, EC 1.2.1.12). Catalysed by glyceraldehyde 3-phosphate dehydrogenase (phosphorylating): gap (OTT_0003).
D-Ribose 5-phosphate <=> D-Ribulose 5-phosphate (R01056, EC 5.3.1.6). Catalysed by ribose 5-phosphate isomerase B: lacA (OTT_0044).
2-Oxoadipate <=> Glutaryl-CoA. 2-Oxoadipate + CoA + NAD+ <=> Glutaryl-CoA + CO2 + NADH + H+ (R01933, EC 1.2.1.-). Catalysed by dihydrolipoyl dehydrogenase: pdhD; 2-oxoglutarate dehydrogenase E2 component (dihydrolipoamide succinyltransferase): sucB.
Isocitrate <=> Oxalosuccinate. Isocitrate + NADP+ <=> Oxalosuccinate + NADPH + H+ (R01899, EC 1.1.1.42). Catalysed by isocitrate dehydrogenase: icd (OTT_1639).
Oxalosuccinate <=> 2-Oxoglutarate. Oxalosuccinate <=> 2-Oxoglutarate + CO2 (R00268, EC 1.1.1.42). Catalysed by isocitrate dehydrogenase: icd.
(S)-Malate <=> Fumarate. (S)-Malate <=> Fumarate + H2O (R01082, EC 4.2.1.2). Catalysed by fumarate hydratase, class II: fumC (OTT_0850).
1D-myo-Inositol 3-phosphate <=> myo-Inositol. 1D-myo-Inositol 3-phosphate + H2O <=> myo-Inositol + Orthophosphate (R01187, EC 3.1.3.25). Catalysed by myo-inositol-1(or 4)-monophosphatase: suhB (OTT_0009).
Succinate <=> Succinyl-CoA. ATP + Succinate + CoA <=> ADP + Orthophosphate + Succinyl-CoA (R00405, EC 6.2.1.5). Catalysed by succinyl-CoA synthetase alpha subunit: sucD (OTT_1348); succinyl-CoA synthetase beta subunit: sucC (OTT_1349).
Succinate <=> Fumarate. Quinone + Succinate <=> Hydroquinone + Fumarate (R02164, EC 1.3.5.1). Catalysed by succinate dehydrogenase flavoprotein subunit: sdhA (OTT_1955); succinate dehydrogenase iron-sulfur subunit: sdhB (OTT_1954); succinate dehydrogenase cytochrome b subunit: sdhC (OTT_1957); succinate dehydrogenase membrane anchor subunit: sdhD (OTT_1956).
Fe-coproporphyrin III <=> Coproporphyrin III. Fe-coproporphyrin III + 2 H+ <=> Coproporphyrin III + Fe2+ (R11329, EC 4.99.1.9). Catalysed by protoporphyrin/coproporphyrin ferrochelatase: hemH.
AMP <=> ADP. ATP + AMP <=> 2 ADP (R00127, EC 2.7.4.3). Catalysed by adenylate kinase: adk (OTT_1065).
L-Leucine <=> 4-Methyl-2-oxopentanoate. L-Leucine + 2-Oxoglutarate <=> 4-Methyl-2-oxopentanoate + L-Glutamate (R01090, EC 2.6.1.42). Catalysed by branched-chain amino acid aminotransferase: ilvE.
Apo-[acyl-carrier protein] <=> Acyl-carrier protein. CoA + Apo-[acyl-carrier protein] <=> Adenosine 3',5'-bisphosphate + Acyl-carrier protein (R01625, EC 2.7.8.7). Catalysed by holo-[acyl-carrier protein] synthase: acpS (OTT_0260).
1-(5-Phospho-D-ribosyl)-5-amino-4-imidazolecarboxylate <=> 1-(5'-Phosphoribosyl)-5-amino-4-(N-succinocarboxamide)-imidazole. ATP + 1-(5-Phospho-D-ribosyl)-5-amino-4-imidazolecarboxylate + L-Aspartate <=> ADP + Orthophosphate + 1-(5'-Phosphoribosyl)-5-amino-4-(N-succinocarboxamide)-imidazole (R04591, EC 6.3.2.6). Catalysed by phosphoribosylaminoimidazole-succinocarboxamide synthase: purC (OTT_0088).
2-Octaprenyl-6-methoxy-1,4-benzoquinone <=> 2-Octaprenyl-3-methyl-6-methoxy-1,4-benzoquinone. 2-Octaprenyl-6-methoxy-1,4-benzoquinone + S-Adenosyl-L-methionine <=> 2-Octaprenyl-3-methyl-6-methoxy-1,4-benzoquinone + S-Adenosyl-L-homocysteine (R04990). Catalysed by demethylmenaquinone methyltransferase / 2-methoxy-6-polyprenyl-1,4-benzoquinol methylase: ubiE.
2-Octaprenyl-3-methyl-5-hydroxy-6-methoxy-1,4-benzoquinone <=> Ubiquinone-8. 2-Octaprenyl-3-methyl-5-hydroxy-6-methoxy-1,4-benzoquinone + S-Adenosyl-L-methionine <=> Ubiquinone-8 + S-Adenosyl-L-homocysteine (R05614, EC 2.1.1.64). Catalysed by 2-polyprenyl-6-hydroxyphenyl methylase / 3-demethylubiquinone-9 3-methyltransferase: ubiG.
Enzyme N6-(dihydrolipoyl)lysine + NAD+ <=> Enzyme N6-(lipoyl)lysine + NADH + H+ (R07618, EC 1.8.1.4). Catalysed by dihydrolipoyl dehydrogenase: pdhD.

Other genes on the map:
ppdK (OTT_0390): phosphate dikinase precursor [K01006; EC 2.7.9.1]

The pathway described above: Biosynthesis of secondary metabolites - Orientia tsutsugamushi Ikeda
KEGG pathway ott01110
Class: Pathway map
